Pathway: Terpenoid backbone biosynthesis - Chryseobacterium sp. C-71
KEGG pathway ctur00900
Organism: Chryseobacterium sp. C-71 (Prokaryotes > Bacteria > Bacteroidota > Chryseobacterium)
Projected from a reference pathway through KEGG orthologs, so not all of it need apply to this organism.
Class: Metabolism > Metabolism of terpenoids and polyketides

Terpenoids, also known as isoprenoids, are a large class of natural products consisting of isoprene (C5) units. There are two biosynthetic pathways, the mevalonate pathway and the non-mevalonate pathway or the MEP/DOXP pathway, for the terpenoid building blocks: isopentenyl diphosphate (IPP) and dimethylallyl diphosphate (DMAPP). The action of prenyltransferases then generates higher-order building blocks: geranyl diphosphate (GPP), farsenyl diphosphate (FPP), and geranylgeranyl diphosphate (GGPP), which are the precursors of monoterpenoids (C10), sesquiterpenoids (C15), and diterpenoids (C20), respectively. Condensation of these building blocks gives rise to the precursors of sterols (C30) and carotenoids (C40). The MEP/DOXP pathway is absent in higher animals and fungi, but in green plants the MEP/DOXP and mevalonate pathways co-exist in separate cellular compartments. The MEP/DOXP pathway, operating in the plastids, is responsible for the formation of essential oil monoterpenes and linalyl acetate, some sesquiterpenes, diterpenes, and carotenoids and phytol. The mevalonate pathway, operating in the cytosol, gives rise to triterpenes, sterols, and most sesquiterpenes.

## C10-C20 isoprenoid biosynthesis, bacteria (module M00364, complete in this genome)
(1) Dimethylallyl diphosphate + Isopentenyl diphosphate => Geranyl diphosphate. Dimethylallyl diphosphate + Isopentenyl diphosphate <=> Diphosphate + Geranyl diphosphate (R01658, EC 2.5.1.1). Catalysed by geranylgeranyl diphosphate synthase, type II: LNP04_17185.
(2) Geranyl diphosphate + Isopentenyl diphosphate => trans,trans-Farnesyl diphosphate. Geranyl diphosphate + Isopentenyl diphosphate <=> Diphosphate + trans,trans-Farnesyl diphosphate (R02003, EC 2.5.1.10). Catalysed by geranylgeranyl diphosphate synthase, type II: LNP04_17185.
(3) trans,trans-Farnesyl diphosphate + Isopentenyl diphosphate => Geranylgeranyl diphosphate. trans,trans-Farnesyl diphosphate + Isopentenyl diphosphate <=> Diphosphate + Geranylgeranyl diphosphate (R02061, EC 2.5.1.29). Catalysed by geranylgeranyl diphosphate synthase, type II: LNP04_17185.

## C5 isoprenoid biosynthesis, mevalonate pathway (module M00095, partly present)
(1) Acetyl-CoA <=> Acetoacetyl-CoA. 2 Acetyl-CoA <=> CoA + Acetoacetyl-CoA (R00238, EC 2.3.1.9). Catalysed by acetyl-CoA C-acetyltransferase: LNP04_03015.
(2) Acetoacetyl-CoA + Acetyl-CoA => (S)-3-Hydroxy-3-methylglutaryl-CoA. (S)-3-Hydroxy-3-methylglutaryl-CoA + CoA <=> Acetyl-CoA + H2O + Acetoacetyl-CoA (R01978, EC 2.3.3.10). Catalysed by hydroxymethylglutaryl-CoA synthase: LNP04_05645.
(3) (S)-3-Hydroxy-3-methylglutaryl-CoA => (R)-Mevalonate. Reaction R02082. No gene is listed for this step.
(4) (R)-Mevalonate => (R)-5-Phosphomevalonate. ATP + (R)-Mevalonate <=> ADP + (R)-5-Phosphomevalonate (R02245, EC 2.7.1.36). Catalysed by mevalonate kinase: LNP04_03005.
(5) (R)-5-Phosphomevalonate => (R)-5-Diphosphomevalonate. Reaction R03245. No gene is listed for this step.
(6) (R)-5-Diphosphomevalonate => Isopentenyl diphosphate. ATP + (R)-5-Diphosphomevalonate <=> ADP + Orthophosphate + Isopentenyl diphosphate + CO2 (R01121, EC 4.1.1.33). Catalysed by diphosphomevalonate decarboxylase: LNP04_16295.
(7) Isopentenyl diphosphate <=> Dimethylallyl diphosphate (R01123, EC 5.3.3.2). Catalysed by isopentenyl-diphosphate Delta-isomerase: idi (LNP04_19410).

## Further reactions
* (S)-3-Hydroxy-3-methylglutaryl-CoA <=> (R)-Mevalonate. (R)-Mevalonate + CoA + 2 NAD+ <=> (S)-3-Hydroxy-3-methylglutaryl-CoA + 2 NADH + 2 H+ (R02081, EC 1.1.1.88). Catalysed by hydroxymethylglutaryl-CoA reductase: LNP04_14600.
* trans,trans-Farnesyl diphosphate => di-trans,poly-cis-Undecaprenyl diphosphate. trans,trans-Farnesyl diphosphate + 8 Isopentenyl diphosphate <=> di-trans,poly-cis-Undecaprenyl diphosphate + 8 Diphosphate (R06447, EC 2.5.1.31). Catalysed by undecaprenyl diphosphate synthase: LNP04_09375.
* trans,trans-Farnesyl diphosphate => all-trans-Octaprenyl diphosphate. trans,trans-Farnesyl diphosphate + 5 Isopentenyl diphosphate <=> all-trans-Octaprenyl diphosphate + 5 Diphosphate (R09248, EC 2.5.1.90). Catalysed by octaprenyl-diphosphate synthase: LNP04_17925.

## Modules complete in this genome
* C10-C20 isoprenoid biosynthesis, bacteria (M00364)
